Nucleotide Salvage Pathway in Saccharomyces cerevisiae S288C
Subsystem of Published model iMM904, a genome-scale metabolic model of Saccharomyces cerevisiae S288C. It holds 92 reactions and 37 genes.
The model file names no subsystems; reactions are grouped by the subsystem or pathway that their identifiers have in BiGG, VMH, KEGG or MetaCyc, so a group may be only a fragment of its pathway.

reaction | equation | compartment | EC | gene rule | PMID
ADK1: adenylate kinase | AMP + ATP ⇌ 2 ADP | cytosol | 2.7.4.3 | ADK1 | -
ADK3: adentylate kinase GTP | AMP + GTP ⇌ ADP + GDP | cytosol | 2.7.4.10, 2.7.4.4 | ADK1 | -
ADK4: adentylate kinase ITP | AMP + ITP ⇌ ADP + IDP | cytosol | - | ADK1 | -
ADK4m: adentylate kinase ITP mitochondrial | AMP + ITP ⇌ ADP + IDP | mitochondria | - | ADK2 | -
ADNCYC: adenylate cyclase | ATP → cAMP + Diphosphate | cytosol | 4.6.1.1 | CYR1 | -
PDE1: 3 5 cyclic nucleotide phosphodiesterase | cAMP + H2O → AMP + H | cytosol | 3.1.4.17, 3.1.4.53 | PDE2 or PDE1 | -
AMPN: AMP nucleosidase | AMP + H2O → Adenine + alpha D Ribose 5 phosphate | cytosol | 3.2.2.4 | AMD1 or YBR284W or YJL070C | -
ADD: adenine deaminase | Adenine + H2O + H → Hypoxanthine + Ammonium | cytosol | 3.5.4.2 | AAH1 | -
HXPRT: hypoxanthine phosphoribosyltransferase Hypoxanthine | Hypoxanthine + 5 Phospho alpha D ribose 1 diphosphate → IMP + Diphosphate | cytosol | 2.4.2.8 | HPT1 | -
NTD11: 5 nucleotidase IMP | H2O + IMP → Inosine + Phosphate | cytosol | 3.1.3.5, 3.1.3.99 | ISN1 | -
INSK: insosine kinase | ATP + Inosine → ADP + H + IMP | cytosol | 2.7.1.73 | - | -
PUNP5: purine nucleoside phosphorylase Inosine | Inosine + Phosphate ⇌ Hypoxanthine + alpha D Ribose 1 phosphate | cytosol | 2.4.2.1, 2.4.2.15 | PNP1 | -
PUNP6: purine nucleoside phosphorylase Deoxyinosine | Deoxyinosine + Phosphate ⇌ 2 Deoxy D ribose 1 phosphate + Hypoxanthine | cytosol | 2.4.2.1, 2.4.2.4 | PNP1 | -
DURIPP: deoxyuridine phosphorylase | Deoxyuridine + Phosphate ⇌ 2 Deoxy D ribose 1 phosphate + Uracil | cytosol | 2.4.2.1, 2.4.2.2, 2.4.2.3 | PNP1 | -
PUNP2: purine nucleoside phosphorylase Deoxyadenosine | Deoxyadenosine + Phosphate ⇌ 2 Deoxy D ribose 1 phosphate + Adenine | cytosol | 2.4.2.1 | PNP1 | -
PUNP4: purine nucleoside phosphorylase Deoxyguanosine | Deoxyguanosine + Phosphate ⇌ 2 Deoxy D ribose 1 phosphate + Guanine | cytosol | 2.4.2.1, 2.4.2.4 | PNP1 | -
TMDPP: thymidine phosphorylase | Phosphate + Thymidine ⇌ 2 Deoxy D ribose 1 phosphate + Thymine | cytosol | 2.4.2.2, 2.4.2.4 | PNP1 | -
GUAD: guanine deaminase | Guanine + H2O + H → Ammonium + Xanthine | cytosol | 3.5.4.3 | GUD1 | -
PUNP7: purine nucleoside phosphorylase Xanthosine | Phosphate + Xanthosine ⇌ alpha D Ribose 1 phosphate + Xanthine | cytosol | 2.4.2.-, 2.4.2.1 | PNP1 | -
PUNP1: purine nucleoside phosphorylase Adenosine | Adenosine + Phosphate ⇌ Adenine + alpha D Ribose 1 phosphate | cytosol | 2.4.2.1 | PNP1 | -
ADPT: adenine phosphoribosyltransferase | Adenine + 5 Phospho alpha D ribose 1 diphosphate → AMP + Diphosphate | cytosol | 2.4.2.7, 2.4.2.8 | APT1 or APT2 | -
PUNP3: purine nucleoside phosphorylase Guanosine | Guanosine + Phosphate ⇌ Guanine + alpha D Ribose 1 phosphate | cytosol | 2.4.2.1, 2.4.2.15 | PNP1 | -
GUAPRT: guanine phosphoribosyltransferase | Guanine + 5 Phospho alpha D ribose 1 diphosphate → GMP + Diphosphate | cytosol | 2.4.2.22, 2.4.2.7, 2.4.2.8 | HPT1 | -
GK1: guanylate kinase GMPATP | ATP + GMP ⇌ ADP + GDP | cytosol | 2.7.4.8 | GUK1 | -
NTD9: 5 nucleotidase GMP | GMP + H2O → Guanosine + Phosphate | cytosol | 3.1.3.5 | - | -
GSNK: guanosine kinase | ATP + Guanosine → ADP + GMP + H | cytosol | 2.7.1.73 | - | -
PYNP2r: pyrimidine nucleoside phosphorylase uracil | Phosphate + Uridine ⇌ alpha D Ribose 1 phosphate + Uracil | cytosol | 2.4.2.2, 2.4.2.3 | - | -
UPPRT: uracil phosphoribosyltransferase | 5 Phospho alpha D ribose 1 diphosphate + Uracil → Diphosphate + UMP | cytosol | 2.4.2.9 | FUR1 | -
NTD2: 5 nucleotidase UMP | H2O + UMP → Phosphate + Uridine | cytosol | 3.1.3.5 | SDT1 | -
URIK1: uridine kinase ATPUridine | ATP + Uridine → ADP + H + UMP | cytosol | 2.7.1.213, 2.7.1.48 | URK1 | -
UMPK: UMP kinase | ATP + UMP ⇌ ADP + UDP | cytosol | 2.7.4.14, 2.7.4.22, 2.7.4.4 | URA6 | -
URIK2: uridine kinase GTPUridine | GTP + Uridine → GDP + H + UMP | cytosol | 2.7.1.48 | URK1 | -
XPPT: xanthine phosphoribosyltransferase | 5 Phospho alpha D ribose 1 diphosphate + Xanthine → Diphosphate + Xanthosine 5 phosphate | cytosol | 2.4.2.22, 2.4.2.8 | XPT1 | -
NTD10: 5 nucleotidase XMP | H2O + Xanthosine 5 phosphate → Phosphate + Xanthosine | cytosol | 3.1.3.5 | - | -
ATPH1: ATP diphosphohydrolase | ATP + 2 H2O → AMP + 2 H + 2 Phosphate | cytosol | 3.6.1.5 | YND1 | -
CMPN: CMP nucleosidase | CMP + H2O → Cytosine + alpha D Ribose 5 phosphate | cytosol | 3.2.2.10 | - | -
CSND: Cytosine deaminase | Cytosine + H2O + H → Ammonium + Uracil | cytosol | 3.5.4.1 | FCY1 | -
CYTK1: cytidylate kinase CMP | ATP + CMP ⇌ ADP + CDP | cytosol | 2.7.4.14, 2.7.4.25 | - | -
NDPK3: nucleoside diphosphate kinase ATPCDP | ATP + CDP ⇌ ADP + CTP | cytosol | 2.7.4.6 | YNK1 | -
RNTR3: ribonucleoside triphosphate reductase CTP | CTP + Reduced thioredoxin → dCTP + H2O + Oxidized thioredoxin | cytosol | 1.17.4.2 | TRX2 or TRX1 | -
DCTPD: dCTP deaminase | dCTP + H2O + H → dUTP + Ammonium | cytosol | 3.5.4.13 | DCD1 | -
DUTPDP: dUTP diphosphatase | dUTP + H2O → dUMP + H + Diphosphate | cytosol | 3.6.1.-, 3.6.1.23, 3.6.1.9 | DUT1 | -
NTD1: 5 nucleotidase dUMP | dUMP + H2O → Deoxyuridine + Phosphate | cytosol | 3.1.3.5, 3.1.3.89 | - | -
DURIK1: deoxyuridine kinase ATPDeoxyuridine | ATP + Deoxyuridine → ADP + dUMP + H | cytosol | 2.7.1.145, 2.7.1.21 | - | -
TMDS: thymidylate synthase | dUMP + 5 10 Methylenetetrahydrofolate → 7 8 Dihydrofolate + dTMP | cytosol | 2.1.1.45 | CDC21 | -
DTMPK: dTMP kinase | ATP + dTMP ⇌ ADP + dTDP | cytosol | 2.7.4.12, 2.7.4.13, 2.7.4.9 | CDC8 | -
NDPK4: nucleoside diphosphate kinase ATPdTDP | ATP + dTDP ⇌ ADP + dTTP | cytosol | 2.7.4.6 | YNK1 | -
NTD5: 5 nucleotidase dTMP | dTMP + H2O → Phosphate + Thymidine | cytosol | 3.1.3.35, 3.1.3.5, 3.1.3.89 | - | -
TMDK1: thymidine kinase ATPthymidine | ATP + Thymidine → ADP + dTMP + H | cytosol | 2.7.1.145, 2.7.1.21 | - | -
URIDK2r: uridylate kinase dUMP | ATP + dUMP ⇌ ADP + dUDP | cytosol | 2.7.4.13, 2.7.4.4, 2.7.4.9 | URA6 | -
NDPK6: nucleoside diphosphate kinase ATPdUDP | ATP + dUDP ⇌ ADP + dUTP | cytosol | 2.7.4.6 | YNK1 | -
NDPK7: nucleoside diphosphate kinase ATPdCDP | ATP + dCDP ⇌ ADP + dCTP | cytosol | 2.7.4.6 | YNK1 | -
RNDR3: ribonucleoside diphosphate reductase CDP | CDP + Reduced thioredoxin → dCDP + H2O + Oxidized thioredoxin | cytosol | 1.17.4.1 | ((RNR1 and RNR2) and TRX1) or ((RNR1 and RNR2) and TRX2) | -
CYTK2: cytidylate kinase dCMP | ATP + dCMP ⇌ ADP + dCDP | cytosol | 2.7.4.13, 2.7.4.14, 2.7.4.25 | - | -
DADK: deoxyadenylate kinase | ATP + dAMP ⇌ ADP + dADP | cytosol | 2.7.4.11, 2.7.4.13, 2.7.4.3 | - | -
NDPK8: nucleoside diphosphate kinase ATPdADP | ATP + dADP ⇌ ADP + dATP | cytosol | 2.7.4.6 | YNK1 | -
GTPH1: GTP diphosphohydrolase | GTP + 2 H2O → GMP + 2 H + 2 Phosphate | cytosol | 3.6.1.5 | YND1 | -
NDP1: nucleoside diphosphatase ADP | ADP + H2O → AMP + H + Phosphate | cytosol | 3.1.3, 3.1.3.2, 3.6.1.15 | YND1 | -
NDP3: nucleoside diphosphatase GDP | GDP + H2O → GMP + H + Phosphate | cytosol | 3.6.1.42, 3.6.1.5, 3.6.1.6 | YND1 | -
NDP3g: nucleoside diphosphatase GDP Golgi | GDP + H2O → GMP + H + Phosphate | Golgi_Apparatus | 3.6.1.42, 3.6.1.5, 3.6.1.6 | GDA1 | -
NDP7: nucleoside diphosphatase UDP | H2O + UDP → H + Phosphate + UMP | cytosol | 3.1.3.2, 3.6.1.5, 3.6.1.6 | YND1 | -
NDPK1: nucleoside diphosphate kinase ATPGDP | ATP + GDP ⇌ ADP + GTP | cytosol | 2.7.4.6 | YNK1 | -
NDPK2: nucleoside diphosphate kinase ATPUDP | ATP + UDP ⇌ ADP + UTP | cytosol | 2.7.4.6 | YNK1 | -
RNTR4: ribonucleoside triphosphate reductase UTP | Reduced thioredoxin + UTP → dUTP + H2O + Oxidized thioredoxin | cytosol | 1.17.4.2 | TRX1 or TRX2 | -
UTPH1: UTP diphosphohydrolase | 2 H2O + UTP → 2 H + 2 Phosphate + UMP | cytosol | 3.6.1.5 | YND1 | -
NTD3: 5 nucleotidase dCMP | dCMP + H2O → Deoxycytidine + Phosphate | cytosol | 3.1.3.5, 3.1.3.89 | - | -
DCYTD: deoxycytidine deaminase | Deoxycytidine + H2O + H → Deoxyuridine + Ammonium | cytosol | 3.5.4.5 | CDD1 | -
NTD4: 5 nucleotidase CMP | CMP + H2O → Cytidine + Phosphate | cytosol | 3.1.3.5, 3.1.3.91 | SDT1 | -
CYTD: cytidine deaminase | Cytidine + H2O + H → Ammonium + Uridine | cytosol | 3.5.4.5 | CDD1 | -
CYTDK2: cytidine kinase GTP | Cytidine + GTP → CMP + GDP + H | cytosol | 2.7.1.213, 2.7.1.48 | URK1 | -
NTD6: 5 nucleotidase dAMP | dAMP + H2O → Deoxyadenosine + Phosphate | cytosol | 3.1.3.5, 3.1.3.89 | - | -
DADA: Deoxyadenosine deaminase | Deoxyadenosine + H2O + H → Deoxyinosine + Ammonium | cytosol | 3.5.4.4 | AAH1 | -
NTD7: 5 nucleotidase AMP | AMP + H2O → Adenosine + Phosphate | cytosol | 3.1.3.5 | - | -
ADA: Adenosine deaminase | Adenosine + H2O + H → Inosine + Ammonium | cytosol | 3.5.4.4 | AAH1 | -
ADNK1: adenosine kinase | Adenosine + ATP → ADP + AMP + H | cytosol | 2.7.1.20, 2.7.1.74 | ADO1 | -
NTP3: nucleoside triphosphatase GTP | GTP + H2O → GDP + H + Phosphate | cytosol | 3.6.1.15, 3.6.1.5, 3.6.5.1 | - | -
PDE4: 3 5 cyclic nucleotide phosphodiesterase | 3 5 Cyclic GMP + H2O → GMP + H | cytosol | 3.1.4.17, 3.1.4.35 | PDE2 | -
RNDR1: ribonucleoside diphosphate reductase ADP | ADP + Reduced thioredoxin → dADP + H2O + Oxidized thioredoxin | cytosol | 1.17.4.1 | ((RNR3 and RNR2) and TRX1) or ((RNR3 and RNR2) and TRX2) or ((RNR1 and RNR2) and TRX1) or ((RNR1 and RNR2) and TRX2) | -
RNDR1n: ribonucleoside diphosphate reductase nuclear | ADP + Reduced thioredoxin → dADP + H2O + Oxidized thioredoxin | nucleus | 1.17.4.1 | ((RNR4 and RNR3) and TRX1) or ((RNR4 and RNR3) and TRX2) or ((RNR1 and RNR4) and TRX1) or ((RNR1 and RNR4) and TRX2) | -
RNDR2: ribonucleoside diphosphate reductase GDP | GDP + Reduced thioredoxin → dGDP + H2O + Oxidized thioredoxin | cytosol | 1.17.4.1 | ((RNR1 and RNR2) and TRX1) or ((RNR1 and RNR2) and TRX2) | -
DGK1: deoxyguanylate kinase dGMPATP | ATP + dGMP ⇌ ADP + dGDP | cytosol | 2.7.4.12, 2.7.4.13, 2.7.4.8 | GUK1 | -
NDP4: nucleoside diphosphatase dGDP | dGDP + H2O → dGMP + H + Phosphate | cytosol | 3.1.3.5, 3.6.1.6 | - | -
NTD8: 5 nucleotidase dGMP | dGMP + H2O → Deoxyguanosine + Phosphate | cytosol | 3.1.3.5, 3.1.3.89 | - | -
NDPK5: nucleoside diphosphate kinase ATPdGDP | ATP + dGDP ⇌ ADP + dGTP | cytosol | 2.7.4.6 | YNK1 | -
NTP4: nucleoside triphosphatase dGTP | dGTP + H2O → dGDP + H + Phosphate | cytosol | 3.6.1, 3.6.1.15 | - | -
RNDR2n: ribonucleoside diphosphate reductase GDP nuclear | GDP + Reduced thioredoxin → dGDP + H2O + Oxidized thioredoxin | nucleus | 1.17.4.1 | ((RNR1 and RNR4) and TRX1) or ((RNR1 and RNR4) and TRX2) | -
RNDR3n: ribonucleoside diphosphate reductase CDP nuclear | CDP + Reduced thioredoxin → dCDP + H2O + Oxidized thioredoxin | nucleus | 1.17.4.1 | ((RNR1 and RNR4) and TRX1) or ((RNR1 and RNR4) and TRX2) | -
RNDR4: ribonucleoside diphosphate reductase UDP | Reduced thioredoxin + UDP → dUDP + H2O + Oxidized thioredoxin | cytosol | 1.17.4.1 | ((RNR1 and RNR2) and TRX1) or ((RNR1 and RNR2) and TRX2) | -
RNDR4n: ribonucleoside diphosphate reductase UDP nuclear | Reduced thioredoxin + UDP → dUDP + H2O + Oxidized thioredoxin | nucleus | 1.17.4.1 | ((RNR1 and RNR4) and TRX1) or ((RNR1 and RNR4) and TRX2) | -
URIDK2rn: uridylate kinase dUMP nuclear | ATP + dUMP ⇌ ADP + dUDP | nucleus | 2.7.4.13, 2.7.4.4, 2.7.4.9 | URA6 | -
RNTR1: ribonucleoside triphosphate reductase ATP | ATP + Reduced thioredoxin → dATP + H2O + Oxidized thioredoxin | cytosol | 1.17.4.2 | TRX1 or TRX2 | -
RNTR2: ribonucleoside triphosphate reductase GTP | GTP + Reduced thioredoxin → dGTP + H2O + Oxidized thioredoxin | cytosol | 1.17.4.2 | TRX1 or TRX2 | -

Genes: AAH1, ADK1, ADK2, CYR1, ADO1, APT1, APT2, AMD1, YBR284W, YJL070C, YND1, FCY1, CDD1, URK1, DCD1, GUK1, CDC8, PNP1, DUT1, GUD1, HPT1, GDA1, YNK1, ISN1, SDT1, PDE2, PDE1, RNR3, RNR2, TRX1, TRX2, RNR1, RNR4, CDC21, URA6, FUR1, XPT1